Phosphatidylethanolamine Biosynthesis PE(22:2(13Z,16Z)/20:4(8Z,11Z,14Z,17Z)) (SMP0015711, PW016583)

Organism: Homo sapiens
Category: Metabolic

Summary
Phosphatidylethanolamines (PE) are a class of phospholipids that incorporate a phosphoric acid headgroup into a diacylglycerol backbone. They are the second most abundant phospholipid in eukaryotic cell membranes, and contrary to phosphatidylcholine, it is concentrated with phosphatidylserine in the cell membrane's inner leaflet. In Homo sapiens, there exist two phosphatidylethanolamine biosynthesis pathways. In the visualization, all enzymes that are dark green in colour are membrane-localized. The first pathway synthesizes phosphatidylethanolamine from ethanolamine via the Kennedy pathway. First, the cytosol-localized enzyme choline/ethanolamine kinase catalyzes the conversion of choline into phosphocholine. Second, choline-phosphate cytidylyltransferase, localized to the endoplasmic reticulum membrane, catalyzes the conversion of phosphocholine to CDP-choline. Last, choline/ethanolaminephosphotransferase catalyzes phosphatidylcholine biosynthesis from CDP-choline. It requires either magnesium or manganese ions as cofactors. Phosphatidylethanolamine is also synthesized from phosphatidylserine at the mitochondrial inner membrane by phosphatidylserine decarboxylase. Phosphatidylserine, itself, is synthesized using a base-exchange reaction with phosphatidylcholine. This reaction is catalyzed by phosphatidylserine synthase which is located in the endoplasmic reticulum membrane.

Reactions and transport
1. Ethanolamine + Adenosine triphosphate => Adenosine diphosphate + Hydrogen Ion + O-Phosphoethanolamine; catalyst: Choline kinase alpha (CHKA); EC 2.7.1.82
2. Cytidine triphosphate + O-Phosphoethanolamine => CDP-Ethanolamine + Pyrophosphate; catalyst: Ethanolamine-phosphate cytidylyltransferase (PCYT2); EC 2.7.7.14
3. CDP-Ethanolamine + DG(22:2(13Z,16Z)/20:4(8Z,11Z,14Z,17Z)/0:0) => Cytidine monophosphate + PE(22:2(13Z,16Z)/20:4(8Z,11Z,14Z,17Z)); catalyst: Choline/ethanolaminephosphotransferase 1 (CEPT1)
4. L-Serine + PC(22:2(13Z,16Z)/20:4(8Z,11Z,14Z,17Z)) => Choline + PS(22:2(13Z,16Z)/20:4(8Z,11Z,14Z,17Z)); catalyst: Phosphatidylserine synthase 1 (PTDSS1); EC 2.7.8.-
5. PS(22:2(13Z,16Z)/20:4(8Z,11Z,14Z,17Z)) => Carbon dioxide + PE(22:2(13Z,16Z)/20:4(8Z,11Z,14Z,17Z)); catalyst: Phosphatidylserine decarboxylase proenzyme (PISD)

Linked pathways
Phosphatidylcholine Biosynthesis via PC(22:2(13Z,16Z)/20:4(8Z,11Z,14Z,17Z))

Proteins
Phosphatidylserine synthase 1 (PTDSS1, P48651); Phosphatidylserine decarboxylase proenzyme (PISD, Q9UG56); Ethanolamine-phosphate cytidylyltransferase (PCYT2, Q99447); Choline/ethanolaminephosphotransferase 1 (CEPT1, Q9Y6K0); Choline kinase alpha (CHKA, P35790)

Metabolites
Adenosine diphosphate; Adenosine triphosphate; CDP-Ethanolamine; Carbon dioxide; Choline; Cytidine monophosphate; Cytidine triphosphate; DG(22:2(13Z,16Z)/20:4(8Z,11Z,14Z,17Z)/0:0); Ethanolamine; Hydrogen Ion; L-Serine; O-Phosphoethanolamine; PC(22:2(13Z,16Z)/20:4(8Z,11Z,14Z,17Z)); PE(22:2(13Z,16Z)/20:4(8Z,11Z,14Z,17Z)); PS(22:2(13Z,16Z)/20:4(8Z,11Z,14Z,17Z)); Pyrophosphate

References
PMID 22791820, PMID 10893425, PMID 19915674, PMID 1618328, PMID 16554811, PMID 15489334, PMID 9083101, PMID 14702039